ccme_p (ZOROLOLO/Chroococcidiopsis_GEM): oleate biosynthesis IV (anaerobic)
Organism: an organism or community that the file does not name
75 reactions and 13 genes.

1. Dodecanoyl-[acyl-carrier protein]:malonyl-CoA C-acyltransferase(decarboxylating, oxoacyl- and enoyl-reducing), EC 1.3.1.9
   H+ + NADH + (2E)-Dodecenoyl-[acp] → NAD + Dodecanoyl-ACP  (cytosol)
   Genes: NZ_CP083761_1_2234 or NZ_CP083761_1_2260 or NZ_CP083761_1_2732 or NZ_CP083761_1_3134 or NZ_CP083761_1_3135 or NZ_CP083761_1_5400 or NZ_CP083762_1_683

2. dodecanoyl-[acyl-carrier-protein]:malonyl-[acyl-carrier-protein] C-acyltransferase (decarboxylating), EC 2.3.1.179, 2.3.1.41
   H+ + Dodecanoyl-ACP + Malonyl-acyl-carrierprotein- → CO2 + 3-oxotetradecanoyl-acp + ACP  (cytosol)
   Genes: NZ_CP083761_1_2234 or NZ_CP083761_1_2260 or NZ_CP083761_1_2784 or NZ_CP083761_1_3133 or NZ_CP083761_1_3134 or NZ_CP083761_1_3135 or NZ_CP083761_1_4205 or NZ_CP083761_1_4432 or NZ_CP083761_1_5165 or NZ_CP083761_1_5400 or NZ_CP083762_1_683

3. (3R)-3-Hydroxytetradecanoyl-[acyl-carrier-protein]:NADP+ oxidoreductase, EC 1.1.1.100
   NADP + HMA ⇌ H+ + NADPH + 3-oxotetradecanoyl-acp  (cytosol)
   Genes: NZ_CP083761_1_2234 or NZ_CP083761_1_2260 or NZ_CP083761_1_3134 or NZ_CP083761_1_3135 or NZ_CP083761_1_4432 or NZ_CP083761_1_5400 or NZ_CP083762_1_683

4. (3R)-3-Hydroxybutanoyl-[acyl-carrier-protein] hydro-lyase, EC 4.2.1.59
   (R)-3-Hydroxybutanoyl-[acyl-carrier protein] → H2O + But-2-enoyl-[acyl-carrier protein]  (cytosol)
   Genes: NZ_CP083761_1_485

5. Butyryl-[acyl-carrier protein]:malonyl-CoA C-acyltransferase(decarboxylating, oxoacyl- and enoyl-reducing), EC 1.3.1.9
   H+ + NADH + But-2-enoyl-[acyl-carrier protein] → NAD + Butyryl-ACP  (cytosol)
   Genes: NZ_CP083761_1_2234 or NZ_CP083761_1_2260 or NZ_CP083761_1_2732 or NZ_CP083761_1_3134 or NZ_CP083761_1_3135 or NZ_CP083761_1_5400 or NZ_CP083762_1_683

6. butyryl-[acyl-carrier protein]:malonyl-[acyl-carrier-protein] C-acyltransferase (decarboxylating), EC 2.3.1.179, 2.3.1.41
   H+ + Butyryl-ACP + Malonyl-acyl-carrierprotein- → CO2 + 3-Oxohexanoyl-[acp] + ACP  (cytosol)
   Genes: NZ_CP083761_1_2234 or NZ_CP083761_1_2260 or NZ_CP083761_1_2784 or NZ_CP083761_1_3133 or NZ_CP083761_1_3134 or NZ_CP083761_1_3135 or NZ_CP083761_1_4205 or NZ_CP083761_1_4432 or NZ_CP083761_1_5165 or NZ_CP083761_1_5400 or NZ_CP083762_1_683

7. (3R)-3-Hydroxyhexanoyl-[acyl-carrier-protein]:NADP+ oxidoreductase, EC 1.1.1.100
   NADP + D-3-Hydroxyhexanoyl-[acp] ⇌ H+ + NADPH + 3-Oxohexanoyl-[acp]  (cytosol)
   Genes: NZ_CP083761_1_2234 or NZ_CP083761_1_2260 or NZ_CP083761_1_3134 or NZ_CP083761_1_3135 or NZ_CP083761_1_4432 or NZ_CP083761_1_5400 or NZ_CP083762_1_683

8. 3-hydroxyacyl-[acyl-carrier-protein] dehydratase (n-C4:0), EC 4.2.1.59
   (R)-3-Hydroxyacyl-[acyl-carrier protein] ⇌ H2O + But-2-enoyl-[acyl-carrier protein]  (cytosol)
   Genes: NZ_CP083761_1_485

9. (3R)-3-Hydroxybutanoyl-[acyl-carrier-protein] hydro-lyase, EC 2.3.1.85, 2.3.1.86
   D-3-Hydroxyhexanoyl-[acp] ⇌ H2O + (2E)-Hexenoyl-[acp]  (cytosol)
   Genes: NZ_CP083761_1_2234 or NZ_CP083761_1_2260 or NZ_CP083761_1_3134 or NZ_CP083761_1_3135 or NZ_CP083761_1_4432 or NZ_CP083761_1_485 or NZ_CP083761_1_5400 or NZ_CP083762_1_683

10. Hexanoyl-[acyl-carrier protein]:malonyl-CoA C-acyltransferase(decarboxylating, oxoacyl- and enoyl-reducing), EC 1.3.1.9
   H+ + NADH + (2E)-Hexenoyl-[acp] → NAD + Hexanoyl-ACP  (cytosol)
   Genes: NZ_CP083761_1_2234 or NZ_CP083761_1_2260 or NZ_CP083761_1_2732 or NZ_CP083761_1_3134 or NZ_CP083761_1_3135 or NZ_CP083761_1_5400 or NZ_CP083762_1_683

11. hexanoyl-[acyl-carrier protein]:malonyl-[acyl-carrier-protein] C-acyltransferase (decarboxylating), EC 2.3.1.179, 2.3.1.41
   H+ + Hexanoyl-ACP + Malonyl-acyl-carrierprotein- → CO2 + 3-oxooctanoyl-acp + ACP  (cytosol)
   Genes: NZ_CP083761_1_2234 or NZ_CP083761_1_2260 or NZ_CP083761_1_2784 or NZ_CP083761_1_3133 or NZ_CP083761_1_3134 or NZ_CP083761_1_3135 or NZ_CP083761_1_4205 or NZ_CP083761_1_4432 or NZ_CP083761_1_5165 or NZ_CP083761_1_5400 or NZ_CP083762_1_683

12. (3R)-3-Hydroxyoctanoyl-[acyl-carrier-protein]:NADP+ oxidoreductase, EC 1.1.1.100
   NADP + (R)-3-Hydroxyoctanoyl-[acyl-carrier protein] ⇌ H+ + NADPH + 3-oxooctanoyl-acp  (cytosol)
   Genes: NZ_CP083761_1_2234 or NZ_CP083761_1_2260 or NZ_CP083761_1_3134 or NZ_CP083761_1_3135 or NZ_CP083761_1_4432 or NZ_CP083761_1_5400 or NZ_CP083762_1_683

13. (3R)-3-Hydroxypalmitoyl-[acyl-carrier-protein] hydro-lyase, EC 2.3.1.85, 2.3.1.86
   R-3-hydroxypalmitoyl-acyl-carrierprotein- ⇌ H2O + (2E)-Hexadecenoyl-[acp]  (cytosol)
   Genes: NZ_CP083761_1_2234 or NZ_CP083761_1_2260 or NZ_CP083761_1_3134 or NZ_CP083761_1_3135 or NZ_CP083761_1_4432 or NZ_CP083761_1_485 or NZ_CP083761_1_5400 or NZ_CP083762_1_683

14. Hexadecanoyl-[acyl-carrier protein]:malonyl-CoA C-acyltransferase(decarboxylating, oxoacyl- and enoyl-reducing), EC 1.3.1.9
   H+ + NADH + (2E)-Hexadecenoyl-[acp] → NAD + hexadecanoyl-acp  (cytosol)
   Genes: NZ_CP083761_1_2234 or NZ_CP083761_1_2260 or NZ_CP083761_1_2732 or NZ_CP083761_1_3134 or NZ_CP083761_1_3135 or NZ_CP083761_1_5400 or NZ_CP083762_1_683

15. trans hexadecenoyl-[acp] reductase, EC 1.3.1.9
   H+ + NADH + (2E)-Hexadecenoyl-[acp] → NAD + Palmitoyl-ACP  (cytosol)
   Genes: NZ_CP083761_1_2732

16. 3-oxoacyl-[acyl-carrier-protein] synthase (n-C18:0), EC 2.3.1.179, 2.3.1.41
   H+ + Malonyl-acyl-carrierprotein- + Palmitoyl-ACP → CO2 + ACP + 3-Oxooctadecanoyl-[acyl-carrier protein]  (cytosol)
   Genes: NZ_CP083761_1_2784 or NZ_CP083761_1_3133 or NZ_CP083761_1_4205

17. 3-oxoacyl-[acyl-carrier-protein] reductase (n-C18:0), EC 1.1.1.100
   H+ + NADPH + 3-Oxooctadecanoyl-[acyl-carrier protein] ⇌ NADP + R-3-Hydroxyoctadecanoyl-acyl-carrierprotein-  (cytosol)
   Genes: NZ_CP083761_1_4432

18. 3-hydroxyacyl-[acyl-carrier-protein] dehydratase (n-C18:0), EC 4.2.1.59
   R-3-Hydroxyoctadecanoyl-acyl-carrierprotein- → H2O + trans-octadec-2-enoyl-[acyl-carrier protein]  (cytosol)
   Genes: NZ_CP083761_1_485

19. (3R)-3-Hydroxybutanoyl-[acyl-carrier-protein] hydro-lyase, EC 2.3.1.85, 2.3.1.86
   (R)-3-Hydroxyoctanoyl-[acyl-carrier protein] → H2O + (2E)-Octenoyl-[acp]  (cytosol)
   Genes: NZ_CP083761_1_2234 or NZ_CP083761_1_2260 or NZ_CP083761_1_3134 or NZ_CP083761_1_3135 or NZ_CP083761_1_4432 or NZ_CP083761_1_485 or NZ_CP083761_1_5400 or NZ_CP083762_1_683

20. Octanoyl-[acyl-carrier protein]:malonyl-CoA C-acyltransferase(decarboxylating, oxoacyl- and enoyl-reducing), EC 1.3.1.9
   H+ + NADH + (2E)-Octenoyl-[acp] → NAD + Octanoyl-ACP  (cytosol)
   Genes: NZ_CP083761_1_2234 or NZ_CP083761_1_2260 or NZ_CP083761_1_2732 or NZ_CP083761_1_3134 or NZ_CP083761_1_3135 or NZ_CP083761_1_5400 or NZ_CP083762_1_683

21. Octanoyl-[acyl-carrier protein]:malonyl-[acyl-carrier-protein] C-acyltransferase (decarboxylating), EC 2.3.1.179, 2.3.1.41
   H+ + Octanoyl-ACP + Malonyl-acyl-carrierprotein- → CO2 + 3-oxodecanoyl-acp + ACP  (cytosol)
   Genes: NZ_CP083761_1_2234 or NZ_CP083761_1_2260 or NZ_CP083761_1_2784 or NZ_CP083761_1_3133 or NZ_CP083761_1_3134 or NZ_CP083761_1_3135 or NZ_CP083761_1_4205 or NZ_CP083761_1_4432 or NZ_CP083761_1_5165 or NZ_CP083761_1_5400 or NZ_CP083762_1_683

22. (3R)-3-Hydroxydecanoyl-[acyl-carrier-protein]:NADP+ oxidoreductase, EC 1.1.1.100
   H+ + NADPH + 3-oxodecanoyl-acp → NADP + (R)-3-Hydroxydecanoyl-[acyl-carrier protein]  (cytosol)
   Genes: NZ_CP083761_1_2234 or NZ_CP083761_1_2260 or NZ_CP083761_1_3134 or NZ_CP083761_1_3135 or NZ_CP083761_1_4432 or NZ_CP083761_1_5400 or NZ_CP083762_1_683

23. (3R)-3-Hydroxybutanoyl-[acyl-carrier-protein] hydro-lyase, EC 2.3.1.85, 2.3.1.86
   (R)-3-Hydroxydecanoyl-[acyl-carrier protein] ⇌ H2O + (2E)-Decenoyl-[acp]  (cytosol)
   Genes: NZ_CP083761_1_2234 or NZ_CP083761_1_2260 or NZ_CP083761_1_3134 or NZ_CP083761_1_3135 or NZ_CP083761_1_4432 or NZ_CP083761_1_485 or NZ_CP083761_1_5400 or NZ_CP083762_1_683

24. Decanoyl-[acyl-carrier protein]:malonyl-CoA C-acyltransferase(decarboxylating, oxoacyl- and enoyl-reducing), EC 1.3.1.9
   H+ + NADH + (2E)-Decenoyl-[acp] → NAD + Decanoyl-ACP  (cytosol)
   Genes: NZ_CP083761_1_2234 or NZ_CP083761_1_2260 or NZ_CP083761_1_2732 or NZ_CP083761_1_3134 or NZ_CP083761_1_3135 or NZ_CP083761_1_5400 or NZ_CP083762_1_683

25. Decanoyl-[acyl-carrier protein]:malonyl-[acyl-carrier-protein] C-acyltransferase (decarboxylating), EC 2.3.1.179, 2.3.1.41
   H+ + Decanoyl-ACP + Malonyl-acyl-carrierprotein- → CO2 + 3-oxododecanoyl-acp + ACP  (cytosol)
   Genes: NZ_CP083761_1_2234 or NZ_CP083761_1_2260 or NZ_CP083761_1_2784 or NZ_CP083761_1_3133 or NZ_CP083761_1_3134 or NZ_CP083761_1_3135 or NZ_CP083761_1_4205 or NZ_CP083761_1_4432 or NZ_CP083761_1_5165 or NZ_CP083761_1_5400 or NZ_CP083762_1_683

26. (3R)-3-Hydroxydodecanoyl-[acyl-carrier-protein]:NADP+ oxidoreductase, EC 1.1.1.100
   NADP + D-3-Hydroxydodecanoyl-[acp] ⇌ H+ + NADPH + 3-oxododecanoyl-acp  (cytosol)
   Genes: NZ_CP083761_1_2234 or NZ_CP083761_1_2260 or NZ_CP083761_1_3134 or NZ_CP083761_1_3135 or NZ_CP083761_1_4432 or NZ_CP083761_1_5400 or NZ_CP083762_1_683

27. (3R)-3-Hydroxypalmitoyl-[acyl-carrier-protein] hydro-lyase, EC 2.3.1.85, 2.3.1.86
   HMA ⇌ H2O + (2E)-Tetradecenoyl-[acp]  (cytosol)
   Genes: NZ_CP083761_1_2234 or NZ_CP083761_1_2260 or NZ_CP083761_1_3134 or NZ_CP083761_1_3135 or NZ_CP083761_1_4432 or NZ_CP083761_1_485 or NZ_CP083761_1_5400 or NZ_CP083762_1_683

28. Tetradecanoyl-[acyl-carrier protein]:malonyl-CoA C-acyltransferase(decarboxylating, oxoacyl- and enoyl-reducing), EC 1.3.1.9
   H+ + NADH + (2E)-Tetradecenoyl-[acp] → NAD + Myristoyl-ACP  (cytosol)
   Genes: NZ_CP083761_1_2234 or NZ_CP083761_1_2260 or NZ_CP083761_1_2732 or NZ_CP083761_1_3134 or NZ_CP083761_1_3135 or NZ_CP083761_1_5400 or NZ_CP083762_1_683

29. Tetradecanoyl-[acyl-carrier protein]:malonyl-[acyl-carrier-protein] C-acyltransferase (decarboxylating), EC 2.3.1.179, 2.3.1.41
   H+ + Myristoyl-ACP + Malonyl-acyl-carrierprotein- → CO2 + 3-oxohexadecanoyl-acp + ACP  (cytosol)
   Genes: NZ_CP083761_1_2234 or NZ_CP083761_1_2260 or NZ_CP083761_1_2784 or NZ_CP083761_1_3133 or NZ_CP083761_1_3134 or NZ_CP083761_1_3135 or NZ_CP083761_1_4205 or NZ_CP083761_1_4432 or NZ_CP083761_1_5165 or NZ_CP083761_1_5400 or NZ_CP083762_1_683

30. (3R)-3-Hydroxypalmitoyl-[acyl-carrier-protein]:NADP+ oxidoreductase, EC 1.1.1.100
   NADP + R-3-hydroxypalmitoyl-acyl-carrierprotein- ⇌ H+ + NADPH + 3-oxohexadecanoyl-acp  (cytosol)
   Genes: NZ_CP083761_1_2234 or NZ_CP083761_1_2260 or NZ_CP083761_1_3134 or NZ_CP083761_1_3135 or NZ_CP083761_1_4432 or NZ_CP083761_1_5400 or NZ_CP083762_1_683

31. (3R)-3-Hydroxybutanoyl-[acyl-carrier protein]:NADP+ oxidoreductase, EC 1.1.1.100
   NADP + (R)-3-Hydroxybutanoyl-[acyl-carrier protein] ⇌ H+ + NADPH + Acetoacetyl-ACP  (cytosol)
   Genes: NZ_CP083761_1_2234 or NZ_CP083761_1_2260 or NZ_CP083761_1_3134 or NZ_CP083761_1_3135 or NZ_CP083761_1_4432 or NZ_CP083761_1_5400 or NZ_CP083762_1_683

32. Acyl-[acyl-carrier-protein]:malonyl-[acyl-carrier-protein] C-acyltransferase (decarboxylating), EC 2.3.1.179, 2.3.1.41
   H+ + Malonyl-acyl-carrierprotein- + Acetyl-ACP → CO2 + Acetoacetyl-ACP + ACP  (cytosol)
   Genes: NZ_CP083761_1_2234 or NZ_CP083761_1_2260 or NZ_CP083761_1_2784 or NZ_CP083761_1_3133 or NZ_CP083761_1_3134 or NZ_CP083761_1_3135 or NZ_CP083761_1_4205 or NZ_CP083761_1_4432 or NZ_CP083761_1_5165 or NZ_CP083761_1_5400 or NZ_CP083762_1_683

33. 4-methyl-3-oxo-hexanoyl-ACP:NADP+ oxidoreductase, EC 1.1.1.100
   H+ + NADPH + 4-methyl-3-oxo-hexanoyl-ACP ⇌ NADP + 4-methyl-3-hydroxy-hexanoyl-ACP  (cytosol)
   Genes: NZ_CP083761_1_4432

34. 6-methyl-3-oxo-octanoyl-ACP:NADP+ oxidoreductase, EC 1.1.1.100
   H+ + NADPH + 6-methyl-3-oxo-octanoyl-ACP ⇌ NADP + 6-methyl-3-hydroxy-octanoyl-ACP  (cytosol)
   Genes: NZ_CP083761_1_4432

35. 8-methyl-3-oxo-decanoyl-ACP:NADP+ oxidoreductase, EC 1.1.1.100
   H+ + NADPH + 8-methyl-3-oxo-decanoyl-ACP ⇌ NADP + 8-methyl-3-hydroxy-decanoyl-ACP  (cytosol)
   Genes: NZ_CP083761_1_4432

36. 10-methyl-3-oxo-dodecanoyl-ACP:NADP+ oxidoreductase, EC 1.1.1.100
   H+ + NADPH + 10-methyl-3-oxo-dodecanoyl-ACP ⇌ NADP + 10-methyl-3-hydroxy-dodecanoyl-ACP  (cytosol)
   Genes: NZ_CP083761_1_4432

37. 12-methyl-3-oxo-tetra-decanoyl-ACP:NADP+ oxidoreductase, EC 1.1.1.100
   H+ + NADPH + 12-methyl-3-oxo-tetra-decanoyl-ACP ⇌ NADP + 12-methyl-3-hydroxy-tetra-decanoyl-ACP  (cytosol)
   Genes: NZ_CP083761_1_4432

38. 14-methyl-3-oxo-hexa-decanoyl-ACP:NADP+ oxidoreductase, EC 1.1.1.100
   H+ + NADPH + 14-methyl-3-oxo-hexa-decanoyl-ACP ⇌ NADP + 14-methyl-3-hydroxy-hexa-decanoyl-ACP  (cytosol)
   Genes: NZ_CP083761_1_4432

39. 5-methyl-3-oxo-hexanoyl-ACP:NADP+ oxidoreductase, EC 1.1.1.100
   H+ + NADPH + 5-methyl-3-oxo-hexanoyl-ACP ⇌ NADP + 5-methyl-3-hydroxy-hexanoyl-ACP  (cytosol)
   Genes: NZ_CP083761_1_4432

40. 7-methyl-3-oxo-octanoyl-ACP:NADP+ oxidoreductase, EC 1.1.1.100
   H+ + NADPH + 7-methyl-3-oxo-octanoyl-ACP ⇌ NADP + 7-methyl-3-hydroxy-octanoyl-ACP  (cytosol)
   Genes: NZ_CP083761_1_4432

41. 9-methyl-3-oxo-decanoyl-ACP:NADP+ oxidoreductase, EC 1.1.1.100
   H+ + NADPH + 9-methyl-3-oxo-decanoyl-ACP ⇌ NADP + 9-methyl-3-hydroxy-decanoyl-ACP  (cytosol)
   Genes: NZ_CP083761_1_4432

42. 11-methyl-3-oxo-dodecanoyl-ACP:NADP+ oxidoreductase, EC 1.1.1.100
   H+ + NADPH + 11-methyl-3-oxo-dodecanoyl-ACP ⇌ NADP + 11-methyl-3-hydroxy-dodecanoyl-ACP  (cytosol)
   Genes: NZ_CP083761_1_4432

43. 13-methyl-3-oxo-tetra-decanoyl-ACP:NADP+ oxidoreductase, EC 1.1.1.100
   H+ + NADPH + 13-methyl-3-oxo-tetra-decanoyl-ACP ⇌ NADP + 13-methyl-3-hydroxy-tetra-decanoyl-ACP  (cytosol)
   Genes: NZ_CP083761_1_4432

44. 15-methyl-3-oxo-hexa-decanoyl-ACP:NADP+ oxidoreductase, EC 1.1.1.100
   H+ + NADPH + 15-methyl-3-oxo-hexa-decanoyl-ACP ⇌ NADP + 15-methyl-3-hydroxy-hexa-decanoyl-ACP  (cytosol)
   Genes: NZ_CP083761_1_4432

45. 4-methyl-3-oxo-pentanoyl-ACP:NADP+ oxidoreductase, EC 1.1.1.100
   H+ + NADPH + 4-methyl-3-oxo-pentanoyl-ACP ⇌ NADP + 4-methyl-3-hydroxy-pentanoyl-ACP  (cytosol)
   Genes: NZ_CP083761_1_4432

46. 6-methyl-3-oxo-heptanoyl-ACP:NADP+ oxidoreductase, EC 1.1.1.100
   H+ + NADPH + 6-methyl-3-oxo-heptanoyl-ACP ⇌ NADP + 6-methyl-3-hydroxy-heptanoyl-ACP  (cytosol)
   Genes: NZ_CP083761_1_4432

47. 8-methyl-3-oxo-nonanoyl-ACP:NADP+ oxidoreductase, EC 1.1.1.100
   H+ + NADPH + 8-methyl-3-oxo-nonanoyl-ACP ⇌ NADP + 8-methyl-3-hydroxy-nonanoyl-ACP  (cytosol)
   Genes: NZ_CP083761_1_4432

48. 10-methyl-3-oxo-undecanoyl-ACP:NADP+ oxidoreductase, EC 1.1.1.100
   H+ + NADPH + 10-methyl-3-oxo-undecanoyl-ACP ⇌ NADP + 10-methyl-3-hydroxy-undecanoyl-ACP  (cytosol)
   Genes: NZ_CP083761_1_4432

49. 12-methyl-3-oxo-tridecanoyl-ACP:NADP+ oxidoreductase, EC 1.1.1.100
   H+ + NADPH + 12-methyl-3-oxo-tridecanoyl-ACP ⇌ NADP + 12-methyl-3-hydroxy-tridecanoyl-ACP  (cytosol)
   Genes: NZ_CP083761_1_4432

50. 14-methyl-3-oxo-pentadecanoyl-ACP:NADP+ oxidoreductase, EC 1.1.1.100
   H+ + NADPH + 14-methyl-3-oxo-pentadecanoyl-ACP ⇌ NADP + 14-methyl-3-hydroxy-pentadecanoyl-ACP  (cytosol)
   Genes: NZ_CP083761_1_4432

51. 3-Hydroxyoctodecanoyl-ACP:NADP+ oxidoreductase, EC 1.1.1.100
   H+ + NADPH + 3-Oxooctodecanoyl-ACP ⇌ NADP + 3-Hydroxyoctodecanoyl-ACP  (cytosol)
   Genes: NZ_CP083761_1_4432

52. acyl-[acyl-carrier-protein]:NAD+ oxidoreductase, EC 1.3.1.9
   H+ + NADH + trans-2,3-Dehydroacyl-[acyl-carrier protein] → NAD + Acyl-[acyl-carrier protein]  (cytosol)
   Genes: NZ_CP083761_1_2732

53. (3R)-3-Hydroxypalmitoyl-[acyl-carrier protein] hydro-lyase, EC 4.2.1.59
   R-3-hydroxypalmitoyl-acyl-carrierprotein- ⇌ H2O + 2-Hexadecenoyl-[acyl-carrier protein]  (cytosol)
   Genes: NZ_CP083761_1_485

54. rxn07579, EC 1.3.1.9
   H+ + NADH + (2E)-Octadecenoyl-[acp] → NAD + Stearoyl-[acyl-carrier protein]  (cytosol)
   Genes: NZ_CP083761_1_2732

55. 3-oxoacyl-[acyl-carrier-protein] synthase (n-C12:1), EC 2.3.1.179, 2.3.1.41
   H+ + Malonyl-acyl-carrierprotein- + cis-dec-3-enoyl-[acyl-carrier protein] → CO2 + ACP + 3-oxo-cis-dodec-5-enoyl-[acyl-carrier protein]  (cytosol)
   Genes: NZ_CP083761_1_2784 or NZ_CP083761_1_3133 or NZ_CP083761_1_4205

56. 3-oxoacyl-[acyl-carrier-protein] reductase (n-C12:1), EC 1.1.1.100
   H+ + NADPH + 3-oxo-cis-dodec-5-enoyl-[acyl-carrier protein] ⇌ NADP + (R)-3-hydroxy-cis-dodec-5-enoyl-[acyl-carrier protein]  (cytosol)
   Genes: NZ_CP083761_1_4432

57. 3-hydroxyacyl-[acyl-carrier-protein] dehydratase (n-C12:1), EC 4.2.1.59
   (R)-3-hydroxy-cis-dodec-5-enoyl-[acyl-carrier protein] → H2O + trans-3-cis-5-dodecenoyl-[acyl-carrier protein]  (cytosol)
   Genes: NZ_CP083761_1_485

58. enoyl-[acyl-carrier-protein] reductase (NADH) (n-C12:1), EC 1.3.1.9
   H+ + NADH + trans-3-cis-5-dodecenoyl-[acyl-carrier protein] ⇌ NAD + cis-dodec-5-enoyl-[acyl-carrier protein]  (cytosol)
   Genes: NZ_CP083761_1_2732

59. 3-oxoacyl-[acyl-carrier-protein] synthase (n-C14:1), EC 2.3.1.179, 2.3.1.41
   H+ + Malonyl-acyl-carrierprotein- + cis-dodec-5-enoyl-[acyl-carrier protein] → CO2 + ACP + 3-oxo-cis-myristol-7-eoyl-[acyl-carrier protein]  (cytosol)
   Genes: NZ_CP083761_1_2784 or NZ_CP083761_1_3133 or NZ_CP083761_1_4205

60. 3-oxoacyl-[acyl-carrier-protein] reductase (n-C14:1), EC 1.1.1.100
   H+ + NADPH + 3-oxo-cis-myristol-7-eoyl-[acyl-carrier protein] ⇌ NADP + (R)-3-hydroxy-cis-myristol-7-eoyl-[acyl-carrier protein]  (cytosol)
   Genes: NZ_CP083761_1_4432

61. 3-hydroxyacyl-[acyl-carrier-protein] dehydratase (n-C14:1), EC 4.2.1.59
   (R)-3-hydroxy-cis-myristol-7-eoyl-[acyl-carrier protein] → H2O + trans-3-cis-7-myristoleoyl-[acyl-carrier protein]  (cytosol)
   Genes: NZ_CP083761_1_485

62. enoyl-[acyl-carrier-protein] reductase (NADH) (n-C14:1), EC 1.3.1.9
   H+ + NADH + trans-3-cis-7-myristoleoyl-[acyl-carrier protein] ⇌ NAD + Tetradecenoyl-ACP  (cytosol)
   Genes: NZ_CP083761_1_2732

63. 3-oxoacyl-[acyl-carrier-protein] synthase (n-C16:1), EC 2.3.1.179, 2.3.1.41
   H+ + Malonyl-acyl-carrierprotein- + Tetradecenoyl-ACP → CO2 + ACP + 3-oxo-cis-palm-9-eoyl-[acyl-carrier protein]  (cytosol)
   Genes: NZ_CP083761_1_2784 or NZ_CP083761_1_3133 or NZ_CP083761_1_4205

64. 3-oxoacyl-[acyl-carrier-protein] reductase (n-C16:1), EC 1.1.1.100
   H+ + NADPH + 3-oxo-cis-palm-9-eoyl-[acyl-carrier protein] ⇌ NADP + (R)-3-hydroxy-cis-palm-9-eoyl-[acyl-carrier protein]  (cytosol)
   Genes: NZ_CP083761_1_4432

65. 3-hydroxyacyl-[acyl-carrier-protein] dehydratase (n-C16:1), EC 4.2.1.59
   (R)-3-hydroxy-cis-palm-9-eoyl-[acyl-carrier protein] → H2O + trans-3-cis-9-palmitoleoyl-[acyl-carrier protein]  (cytosol)
   Genes: NZ_CP083761_1_485

66. enoyl-[acyl-carrier-protein] reductase (NADH) (n-C16:1), EC 1.3.1.9
   H+ + NADH + trans-3-cis-9-palmitoleoyl-[acyl-carrier protein] ⇌ NAD + Hexadecenoyl-ACP  (cytosol)
   Genes: NZ_CP083761_1_2732

67. 3-oxoacyl-[acyl-carrier-protein] synthase (n-C18:1), EC 2.3.1.179, 2.3.1.41
   H+ + Malonyl-acyl-carrierprotein- + Hexadecenoyl-ACP → CO2 + ACP + 3-oxo-cis-vacc-11-enoyl-[acyl-carrier protein]  (cytosol)
   Genes: NZ_CP083761_1_2784 or NZ_CP083761_1_3133 or NZ_CP083761_1_4205

68. 3-oxoacyl-[acyl-carrier-protein] reductase (n-C18:1), EC 1.1.1.100
   H+ + NADPH + 3-oxo-cis-vacc-11-enoyl-[acyl-carrier protein] ⇌ NADP + (R)-3-hydroxy-cis-vacc-11-enoyl-[acyl-carrier protein]  (cytosol)
   Genes: NZ_CP083761_1_4432

69. 3-hydroxyacyl-[acyl-carrier-protein] dehydratase (n-C18:1), EC 4.2.1.59
   (R)-3-hydroxy-cis-vacc-11-enoyl-[acyl-carrier protein] → H2O + trans-3-cis-11-vacceoyl-[acyl-carrier protein]  (cytosol)
   Genes: NZ_CP083761_1_485

70. enoyl-[acyl-carrier-protein] reductase (NADH) (n-C18:1), EC 1.3.1.9
   H+ + NADH + trans-3-cis-11-vacceoyl-[acyl-carrier protein] ⇌ NAD + Octadecenoyl-ACP  (cytosol)
   Genes: NZ_CP083761_1_2732

71. b-ketoacyl synthetase (Iso-C14:0), EC 2.3.1.179, 2.3.1.41
   12 H+ + 8 NADPH + 4 Malonyl-acyl-carrierprotein- + Iso-C6:0 ACP → 4 H2O + 4 CO2 + 8 NADP + 4 ACP + Iso-C14:0 ACP  (cytosol)
   Genes: NZ_CP083761_1_2784 or NZ_CP083761_1_3133 or NZ_CP083761_1_4205

72. b-ketoacyl synthetase (Iso-C15:0), EC 2.3.1.179, 2.3.1.41
   12 H+ + 8 NADPH + 4 Malonyl-acyl-carrierprotein- + Iso-C7:0 ACP → 4 H2O + 4 CO2 + 8 NADP + 4 ACP + iso-C15:0 ACP  (cytosol)
   Genes: NZ_CP083761_1_2784 or NZ_CP083761_1_3133 or NZ_CP083761_1_4205

73. b-ketoacyl synthetase (C15:0), EC 2.3.1.179, 2.3.1.41
   15 H+ + 10 NADPH + 5 Malonyl-acyl-carrierprotein- + Fatty Acid (n-C5:0 ACP) → 5 H2O + 5 CO2 + 10 NADP + 5 ACP + pentadecanoyl-ACP (n-C15:0ACP)  (cytosol)
   Genes: NZ_CP083761_1_2784 or NZ_CP083761_1_3133 or NZ_CP083761_1_4205

74. b-ketoacyl synthetase (Iso-C16:0), EC 2.3.1.179, 2.3.1.41
   15 H+ + 10 NADPH + 5 Malonyl-acyl-carrierprotein- + Iso-C6:0 ACP → 5 H2O + 5 CO2 + 10 NADP + 5 ACP + Iso-C16:0 ACP  (cytosol)
   Genes: NZ_CP083761_1_2784 or NZ_CP083761_1_3133 or NZ_CP083761_1_4205

75. b-ketoacyl synthetase (C17:0), EC 2.3.1.179, 2.3.1.41
   18 H+ + 12 NADPH + 6 Malonyl-acyl-carrierprotein- + Fatty Acid (n-C5:0 ACP) → 6 H2O + 6 CO2 + 12 NADP + 6 ACP + heptadecanoyl-ACP (n-C17:0ACP)  (cytosol)
   Genes: NZ_CP083761_1_2784 or NZ_CP083761_1_3133 or NZ_CP083761_1_4205

Genes: NZ_CP083761_1_2234, NZ_CP083761_1_2260, NZ_CP083761_1_2732, NZ_CP083761_1_3134, NZ_CP083761_1_3135, NZ_CP083761_1_5400, NZ_CP083762_1_683, NZ_CP083761_1_485, NZ_CP083761_1_4432, NZ_CP083761_1_2784, NZ_CP083761_1_3133, NZ_CP083761_1_4205, NZ_CP083761_1_5165